One subsystem of AGORA2 Staphylococcus epidermidis FRI909, a genome-scale metabolic model of Staphylococcus epidermidis FRI909, version 2.01: 23 reactions and 18 genes.

- Acetyl-CoA + Butanoyl-CoA <-> 3-Oxohexanoyl-CoA + CoA in the cytosol. acetyl-CoA C-acyltransferase (butanoyl-CoA) (r) (EC 2.3.1.16), encoded by (GSEF_RS01030 or GSEF_RS02600) or (GSEF_RS01030 or WP_002458622.1 or WP_002445760.1 or GSEF_RS02600). MetaNetX MNXR343.
- Acetyl-CoA + Hexanoyl-CoA (n-C6:0CoA) <-> 3-Oxooctanoyl-CoA + CoA in the cytosol. acetyl-CoA C-acyltransferase (hexanoyl-CoA) (r) (EC 2.3.1.16), encoded by GSEF_RS01030 or GSEF_RS02600. MetaNetX MNXR344.
- Acetyl-CoA + Octanoyl-CoA (n-C8:0CoA) <-> 3-Oxodecanoyl-CoA + CoA in the cytosol. acetyl-CoA C-acyltransferase (octanoyl-CoA) (r) (EC 2.3.1.16), encoded by GSEF_RS02600 or GSEF_RS01030. MetaNetX MNXR345.
- Acetyl-CoA + Decanoyl-CoA (n-C10:0CoA) <-> 3-Oxododecanoyl-CoA + CoA in the cytosol. acetyl-CoA C-acyltransferase (decanoyl-CoA) (r) (EC 2.3.1.16), encoded by GSEF_RS02600 or GSEF_RS01030. MetaNetX MNXR346.
- Acetyl-CoA + Dodecanoyl-CoA (n-C12:0CoA) <-> 3-Oxotetradecanoyl-CoA + CoA in the cytosol. acetyl-CoA C-acyltransferase (dodecanoyl-CoA) (r) (EC 2.3.1.16), encoded by GSEF_RS02600 or GSEF_RS01030. MetaNetX MNXR347.
- Acetyl-CoA + Tetradecanoyl-CoA (n-C14:0CoA) <-> 3-oxopalmitoyl-CoA(4-) + CoA in the cytosol. acetyl-CoA C-acyltransferase (tetradecanoyl-CoA) (r) (EC 2.3.1.16), encoded by GSEF_RS01030 or GSEF_RS02600. MetaNetX MNXR348.
- H2O + O-Acylcarnitine <-> R total + L-Carnitine + H+ in the cytosol. O-Acylcarnitine acylhydrolase, encoded by GSEF_RS01430.
- Acetyl-CoA + ATP + Bicarbonate -> ADP + H+ + Malonyl-CoA + phosphate in the cytosol. Acetyl Coenzyme A Carboxylase (EC 6.4.1.2), encoded by GSEF_RS06685 or GSEF_RS06680. Rhea 11311; KEGG R00742; MetaNetX MNXR95219.
- acyl carrier protein + Malonyl-CoA <-> CoA + Malonyl-[acyl-carrier protein] in the cytosol. Malonyl Coenzyme A-Acp Transacylase (EC 2.3.1.85), encoded by WP_002457381.1 or GSEF_RS09460. MetaNetX MNXR35619.
- acyl carrier protein + Acetyl-CoA <-> Acetyl-ACP + CoA in the cytosol. Acetyl Coenzyme A Acp Transacylase (EC 2.3.1.38), encoded by GSEF_RS10795 and GSEF_RS10790. MetaNetX MNXR35617.
- H2O + Palmitoyl-CoA (n-C16:0CoA) -> CoA + H+ + Hexadecanoate (n-C16:0) in the cytosol. fatty-acid-CoA thioesterase (hexadecanoate) (EC 3.1.2.2, 3.1.2.22), encoded by WP_002446368.1. Rhea 16648; KEGG R01274; MetaNetX MNXR99131.
- H2O + Stearoyl-CoA (n-C18:0CoA) -> CoA + H+ + octadecanoate (n-C18:0) in the cytosol. fatty-acid-CoA thioesterase (octadecanoate) (EC 3.1.2.2), encoded by WP_002446368.1. Rhea 30142; KEGG R08174; MetaNetX MNXR99133.
- H2O + Octadecenoyl-CoA (n-C18:1CoA) -> CoA + H+ + octadecenoate (n-C18:1) in the cytosol. fatty-acid-CoA thioesterase (octadecenoate), encoded by WP_002446368.1. MetaNetX MNXR99134.
- (S)-3-Hydroxyacyl-CoA + NAD+ <-> 3-Oxoacyl-CoA + H+ + NADH in the cytosol. (3S)-3-Hydroxyacyl-CoA:NAD+ oxidoreductase, encoded by GSEF_RS10145 or GSEF_RS04170 or WP_002457279.1.
- 3-Hydroxybutanoyl-CoA + NADP+ <-> Acetoacetyl-CoA + 2 H+ + NADPH in the cytosol. (S)-3-Hydroxybutanoyl-CoA:NADP+ oxidoreductase, encoded by WP_002458105.1.
- H2O + alpha-Linolenoyl-CoA -> CoA + H+ + alpha-linolenate in the cytosol. Palmitoyl Coenzyme A Hydrolase (EC 3.1.2.2), encoded by WP_002446368.1.
- H2O + timnodonyl coenzyme A -> CoA + H+ + timnodonic acid C20:5, n-3 in the cytosol. Palmitoyl Coenzyme A Hydrolase (EC 3.1.2.2), encoded by WP_002446368.1.
- cervonyl coenzyme A + H2O -> CoA + cervonic acid, C22:6 n-3 + H+ in the cytosol. Palmitoyl Coenzyme A Hydrolase (EC 3.1.2.2), encoded by WP_002446368.1.
- H2O + linoleic coenzyme A -> CoA + H+ + linoleate in the cytosol. Palmitoyl Coenzyme A Hydrolase (EC 3.1.2.2), encoded by WP_002446368.1.
- H2O + gamma-linolenoyl-CoA(4-) -> CoA + H+ + gamma-linolenate in the cytosol. Palmitoyl Coenzyme A Hydrolase (EC 3.1.2.2), encoded by WP_002446368.1.
- dihomo-gamma-linolenyl coenzyme A + H2O -> CoA + dihomo-gamma-linolenic acid (n-6) + H+ in the cytosol. Palmitoyl Coenzyme A Hydrolase (EC 3.1.2.2), encoded by WP_002446368.1.
- arachidonoyl-CoA(4-) + H2O -> arachidonate + CoA + H+ in the cytosol. Palmitoyl Coenzyme A Hydrolase (EC 3.1.2.2), encoded by WP_002446368.1.
- O2 + Palmitoyl-CoA (n-C16:0CoA) + All-trans-Retinol -> Retinyl Palmitate + CoA + H2O in the cytosol. Palmitoyl-CoA:retinol O-acyltransferase, encoded by WP_002458372.1 or GSEF_RS02655.

Subsystem: Fatty acid oxidation